242231.10 (emmamglass/PATHGENN), a genome-scale metabolic model of Neisseria gonorrhoeae FA 1090: subsystems with one or two reactions
The model file names no subsystems; reactions are grouped by the subsystem or pathway that their identifiers have in BiGG, VMH, KEGG or MetaCyc, so a group may be only a fragment of its pathway.
Gene identifiers with a prefix, such as sbu:SpiBuddy_3010, appear to be sequence matches in KEGG and can belong to other species.

Pentose and glucuronate interconversions
- NAD + D-Altronate <=> NADH + D-Tagaturonate + H+ in the cytosol. D-Altronate:NAD+ 3-oxidoreductase (EC 1.1.1.58), encoded by sbu:SpiBuddy_3010.
- UTP + Glucose-1-phosphate <=> PPi + UDP-glucose in the cytosol. GALU (EC 2.7.7.9), encoded by ngo:NGO0220.

Galactose metabolism
- UDP-glucose <=> UDP-galactose in the cytosol. 4-epimerase (EC 5.1.3.2), encoded by ngo:NGO1896 or nmz:NMBNZ0533_0083 or mbas:ALGA_1254.

Limonene and pinene degradation
- (4S,7R)-4-Isopropenyl-7-methyl-2-oxo-oxepanone + H2O => (3S)-6-Hydroxy-3-isopropenyl-heptanoate + H+ in the cytosol. 4-isopropenyl-7-methyloxepan-2-one lactonohydrolase (EC 3.1.1.83), encoded by lmoi:VV02_08280.
- Perillyl alcohol + NAD <=> Perillaldehyde + NADH + H+ in the cytosol. Perillyl-alcohol:NAD+ oxidoreductase (EC 1.1.1.144), encoded by ag:AAC25032.

Caprolactam degradation
- 2-Oxepanone + H2O => 6-Hydroxyhexanoate + H+ in the cytosol. epsilon-Caprolactone lactonohydrolase (EC 3.1.1.-, 3.1.1.17), encoded by lmoi:VV02_08280.

cyanate degradation
- H+ + H2CO3 <=> CO2 + H2O in the cytosol. Carbonic acid hydro-lyase (EC 4.2.1.1), encoded by ngo:NGO0574 or ngo:NGO2079.

Biosynthesis of unsaturated fatty acids
- 3-Oxostearoyl-CoA + NADPH + H+ <=> 3-Hydroxystearoyl-CoA + NADP in the cytosol. rxn07573 (EC 1.1.1.-), encoded by ngk:NGK_1582 or ngo:NGO2163 or nla:NLA_5790 or pms:KNP414_06812.

Lipoic acid metabolism
- Apoprotein + Octanoyl-ACP <=> Protein N6-(octanoyl)lysine + H+ + ACP in the cytosol. octanoyl-[acp]:protein N6-octanoyltransferase (EC 2.3.1.181), encoded by ngk:NGK_1020.

Glycosphingolipid biosynthesis - ganglio series
- GM2 + H2O <=> N-Acetyl-beta-D-galactosamine + GM3 in the cytosol. N-Acetyl-D-galactosaminyl-(N-acetylneuraminyl)-D-galactosyl-D- glucosylceramide N-acetylhexosaminohydrolase (EC 3.2.1.52), encoded by fls:GLV81_17580 or gdj:Gdia_1396.

Glycerolipid metabolism
- Phosphatidylglycerol + Diglucosyl-diacylglycerol <=> Glycerophosphoglycoglycerolipid + 1,2-Diacyl-sn-glycerol in the cytosol. Phosphatidylglycerol:Membrane-Derived-Oligosaccharide-D-Glucose Glycerophosphotransferase (EC 2.7.8.20), encoded by rxy:Rxyl_0854.
- 1,2-Diacyl-sn-glycerol + ATP <=> 1,2-diacyl-sn-glycerol 3-phosphate + ADP + H+ in the cytosol. ATP:1,2-diacylglycerol 3-phosphotransferase (EC 2.7.1.107), encoded by ngo:NGO1216 or apr:Apre_0330.

Chloroalkane and chloroalkene degradation
- cis-3-Chloro-2-propene-1-ol + NAD <=> cis-3-Chloroallyl aldehyde + NADH + H+ in the cytosol. cis-3-Chloro-2-propene-1-ol:NAD+ oxidoreductase (EC 1.1.1.1), encoded by std:SPPN_10495 or ngk:NGK_1317 or ngk:NGK_1316 or ngo:NGO1442.
- Ethyne + H2O + ATP + H+ + Reducedferredoxin <=> Ethylene + ADP + Phosphate + Oxidizedferredoxin in the cytosol. Reduced Ferredoxin:Acetylene Oxidoreductase (Atp-Hydrolysing) (EC 1.18.6.1), encoded by mmq:MmarC5_1528 or fpla:A4U99_06700.

Naphthalene degradation
- (2-Naphthyl)methanol + NAD <=> 2-Naphthaldehyde + NADH + H+ in the cytosol. Alcohol:Nad+ Oxidoreductase (EC 1.1.1.1), encoded by std:SPPN_10495 or ngk:NGK_1317 or ngk:NGK_1316 or ngo:NGO1442.
- 1-Naphthalenemethanol + NAD <=> 1-Naphthaldehyde + NADH + H+ in the cytosol. 1-Hydroxymethylnaphthalene:Nad+ Oxidoreductase (EC 1.1.1.1), encoded by std:SPPN_10495 or ngk:NGK_1317 or ngk:NGK_1316 or ngo:NGO1442.

Retinol metabolism
- Retinol + NAD <=> Retinal + NADH + H+ in the cytosol. Retinol Dehydrogenase (EC 1.1.1.1, 1.1.1.105), encoded by std:SPPN_10495 or ngk:NGK_1317 or ngk:NGK_1316 or ngo:NGO1442.

Xylene degradation
- 2-Hydroxy-5-methyl-cis,cis-muconate <=> 2-Oxo-5-methyl-cis-muconate in the cytosol. 2-Hydroxy-5-Methyl-Cis,Cis-Muconate 2-Oxo-5-Methyl-Cis-Muconate Isomerase (EC 5.3.2.-), encoded by ngo:NGO1048.

Aminoacyl-tRNA biosynthesis
- Glu-tRNA(Gln) + H2O + ATP + L-Glutamine <=> Gln-tRNA(Gln) + ADP + Phosphate + L-Glutamate + H+ in the cytosol. Glu-Trna(Gln):L-Glutamine Amido-Ligase(Adp-Forming) (EC 6.3.5.7), encoded by ngo:NGO0663 or ngo:NGO0662 or ngo:NGO0660.
- Asn-tRNA(Asn) + ADP + Phosphate + L-Glutamate + 2 H+ <=> Asp-tRNA(Asn) + H2O + ATP + L-Glutamine in the cytosol. Asp-tRNA(Asn):L-glutamine amido-ligase (ADP-forming) (EC 6.3.5.6), encoded by ngo:NGO0663 or ngo:NGO0662 or ngo:NGO0660.

superpathway of (Kdo)2-lipid A biosynthesis
- D-Ribulose5-phosphate <=> D-Arabinose5-phosphate in the cytosol. D-Arabinose-5-Phosphate Aldose-Ketose-Isomerase (EC 5.3.1.13), encoded by ngk:NGK_1912.

Kdo transfer to lipid IVA III (Chlamydia)
- CMP-KDO + kdo2-lipid iva <=> Kdo3-lipid IVA + CMP + H+ in the cytosol. Cmp-3-Deoxy-D-Manno-Oct-2-Ulosonate:(Kdo)2-Lipid Iva 3-Deoxy-D-Manno-Oct-2-Ulosonate Transferase [(2->8) Glycosidic Bond-Forming] (EC 2.4.99.14), encoded by hor:Hore_18890 or ngk:NGK_2338.

Lysine degradation
- 5-Oxopentanoate + H2O + NAD <=> Glutarate + NADH + 2 H+ in the cytosol. glutarate-semialdehyde:NAD+ oxidoreductase (EC 1.2.1.20), encoded by ngk:NGK_0720.

Inositol phosphate metabolism
- Inositol 1-phosphate + H2O => L-Inositol + Phosphate in the cytosol. 1D-myo-Inositol 1-phosphate phosphohydrolase (EC 3.1.3.25), encoded by ngo:NGO0671 or ngo:NGO2161.
- Inositol 4-phosphate + H2O => Phosphate + L-Inositol in the cytosol. 1D-myo-Inositol 4-phosphate phosphohydrolase (EC 3.1.3.25), encoded by ngo:NGO0671 or ngo:NGO2161.

molybdenum cofactor biosynthesis
- Molybdopterin + ATP <=> 5'-O-{[({[(5aR,8R,9aR)-2-amino-4-oxo-6-sulfanyl-7-sulfido-3,5,5a,8,9a,10-hexahydro-4H-pyrano[3,2-g]pteridin-8-yl]methoxy}phosphinato)oxy]phosphinato}adenosine + PPi in the cytosol. ATP:molybdopterin adenylyltransferase (EC 2.7.7.75), encoded by rpne:NCTC8284_03738.
- Molybdate + H+ + 5'-O-{[({[(5aR,8R,9aR)-2-amino-4-oxo-6-sulfanyl-7-sulfido-3,5,5a,8,9a,10-hexahydro-4H-pyrano[3,2-g]pteridin-8-yl]methoxy}phosphinato)oxy]phosphinato}adenosine <=> Mo-molybdopterin + H2O + AMP in the cytosol. Adenylyl-Molybdopterin:Molybdate Molybdate Transferase (Amp-Forming) (EC 2.10.1.1), encoded by aai:AARI_04680 or iva:Isova_2221 or jlv:G3257_23770.

Sphingolipid metabolism
- Sulfatide + H2O <=> Sulfate + H+ + Cerebroside in the cytosol. Sulfatide sulfohydrolase (EC 3.1.6.1, 3.1.6.8), encoded by pcay:FRD00_07775.
- Cerebroside + 5-acetamido-3,5-dideoxy-D-glycero-beta-D-galacto-non-2-ulopyranosonate <=> GM4 + H2O in the cytosol. Acylneuraminyl hydrolase (EC 3.2.1.18), encoded by fcl:A4G17_07460 or ooi:A6A10_02535.

Styrene degradation
- NH3 + PACT => Benzyl cyanide + 2 H2O + H+ in the cytosol. NIT2 (NITRILASE 2) (EC 3.5.5.1), encoded by pse:NH8B_1273.
- Acrylamide + H2O => Acrylate + NH3 in the cytosol. Acrylamidase (EC 3.5.1.4), encoded by vei:Veis_0353.

pyruvate fermentation to acetate and lactate I
- NAD + CoA + Pyruvate <=> NADH + CO2 + Acetyl-CoA in the cytosol. Pyruvate Dehydrogenase (EC 1.2.1.-, 1.2.1.M10, 1.2.4.1), encoded by ngo:NGO0565 or nmq:NMBM04240196_1205 or ngo:NGO0564 or ngk:NGK_0874 or ngo:NGO0562.

superpathway of cytosolic glycolysis (plants), pyruvate dehydrogenase and TCA cycle
- NAD + CoA + 2-Oxoglutarate <=> Succinyl-CoA + NADH + CO2 in the cytosol. 2-Oxoglutarate dehydrogenase complex (EC 1.2.1.M9, 1.2.4.2, 1.8.1.4), encoded by nmq:NMBM04240196_1205 or ngk:NGK_0882 or ngk:NGK_0874 or ngo:NGO0916 or ngo:NGO0562.

Fluorobenzoate degradation
- 5-Fluoromuconolactone + H2O <=> F- + 2 H+ + Maleylacetate in the cytosol. 5-fluoromuconolactone lactonohydrolase (EC 3.1.1.45), encoded by xba:C7S18_18470 or pkd:F8A10_09165.
- 4-Fluoromuconolactone + H2O <=> 2 H+ + F- + Maleylacetate in the cytosol. 4-fluoromuconolactone lactonohydrolase (EC 3.1.1.45), encoded by xba:C7S18_18470 or pkd:F8A10_09165.

Carbon fixation in photosynthetic organisms
- D-fructose-6-phosphate + Glyceraldehyde3-phosphate <=> D-Xylulose5-phosphate + D-Erythrose4-phosphate in the cytosol. Transketolase, Putative (EC 2.2.1.1), encoded by ngo:NGO1028.
- Glycerone-phosphate + D-Erythrose4-phosphate <=> Sedoheptulose 1,7-bisphosphate in the cytosol. Sedoheptulose 1,7-Bisphosphate D-Glyceraldehyde-3-Phosphate-Lyase (EC 4.1.2.-, 4.1.2.13), encoded by ngk:NGK_0042.

Steroid hormone biosynthesis
- Estrone 3-sulfate + H2O => Estrone + Sulfate + H+ in the cytosol. Estrone 3-sulfate sulfohydrolase (EC 3.1.6.1, 3.1.6.2), encoded by pcay:FRD00_07775.

D-Alanine metabolism
- L-Alanine <=> D-Alanine in the cytosol. ALAR (EC 5.1.1.1), encoded by ngo:NGO1295.
- ATP + 2 D-Alanine => ADP + Phosphate + H+ + Ala-Ala in the cytosol. ALAALAr (EC 6.3.2.4), encoded by gme:Gmet_0415 or ngo:NGO1531.

Ether lipid metabolism
- 1-Radyl-2-acyl-sn-glycero-3-phosphocholine + H2O <=> 1-Alkyl-sn-glycero-3-phosphocholine + Carboxylic acid + H+ in the cytosol. Plasmanylcholine 2-acylhydrolase (EC 3.1.1.4), encoded by ngk:NGK_1764.
- Plasmenylethanolamine + H2O <=> 1-Alkenylglycerophosphoethanolamine + Carboxylic acid + H+ in the cytosol. Plasmenylethanolamine 2-acylhydrolase (EC 3.1.1.4), encoded by ngk:NGK_1764.

enterobacterial common antigen biosynthesis
- Undecaprenylphosphate + UDP-N-acetylglucosamine <=> Undecaprenyl diphospho N-acetyl-glucosamine + UMP in the cytosol. Udp-N-Acetyl-D-Glucosamine:Undecaprenyl-Phosphate N-Acetyl-D-Glucosamine Phosphotransferase (EC 2.7.8.33), encoded by gur:Gura_3046.

unsaturated, even numbered fatty acid beta-oxidation
- 3-Hydroxybutanoyl-CoA <=> H2O + Crotonyl-CoA in the cytosol. Atech2 (EC 4.2.1.119, 4.2.1.17, 4.2.1.55), encoded by dex:HWD60_13890.

C5-Branched dibasic acid metabolism
- Itaconate + ATP + CoA <=> Itaconyl-CoA + ADP + Phosphate in the cytosol. Itaconate--CoA ligase (ADP-forming) (EC 6.2.1.5), encoded by ngo:NGO0912 or ngo:NGO0913.

superpathway of seleno-compound metabolism
- O-Acetyl-L-serine + Selenide <=> Selenocysteine + Acetate in the cytosol. O3-Acetyl-L-serine acetate-lyase (adding hydrogen sulfide) (EC 2.5.1.47), encoded by ngo:NGO0340 or salo:EF888_15515 or pfla:Pflav_073950.

mannosylfructose biosynthesis
- GDP-mannose + 6-O-phosphonato-beta-D-fructofuranose <=> Mannosylfructose 6-phosphate + GDP in the cytosol. GDP-mannose: D-fructose-6-phosphate 2-alpha-D-mannosyltransferase (EC 2.4.1.246), encoded by obt:OPIT5_27835.

Butirosin and neomycin biosynthesis
- NAD + FMNH2 <=> NADH + FMN + H+ in the cytosol. FMNH2:NAD+ oxidoreductase (EC 1.5.1.-, 1.5.1.29, 1.5.1.39), encoded by lje:BUE77_07795 or ngo:NGO0059.

Butanoate metabolism
- BDOH + NAD <=> ACTN + NADH + H+ in the cytosol. (R,R)-Butane-2,3-diol:NAD+ oxidoreductase (EC 1.1.1.4), encoded by ngo:NGO0186.
- (-)-acetoin + NAD <=> DTYL + NADH + H+ in the cytosol. (R)-Acetoin:NAD+ oxidoreductase (EC 1.1.1.303), encoded by ngo:NGO0186.

Arachidonic acid metabolism
- 15(S)-HPETE + 2 GSH => Oxidized glutathione + 15(S)-HETE + H2O in the cytosol. Glutathione: 15-HPETE oxidoreductase (EC 1.11.1.9), encoded by oih:OB0570.
- 5(S)-HPETE + 2 GSH => 5-HETE + H2O + Oxidized glutathione in the cytosol. Glutathione: 5-HPETE oxidoreductase (EC 1.11.1.9), encoded by oih:OB0570.

Biosynthesis of type II polyketide backbone
- 7,9,12-Octaketide intermediate 2 <=> 7,9,12-Octaketide intermediate 3 + 2 H2O in the cytosol. R09265 (EC 4.2.1.-), encoded by cai:Caci_3550.

glycerol degradation V
- Glycerone + Phosphoenolpyruvate => Pyruvate + Glycerone-phosphate in the cytosol. Phosphoenolpyruvate:glycerone phosphotransferase (EC 2.7.1.121), encoded by cqf:GBG65_15510.

thiazole component of thiamine diphosphate biosynthesis IV
- NAD + Glycine + H2S => 2-carboxylate-4-methyl-5-beta-(ethyl adenosine 5-diphosphate) thiazole + 3 H2O + H+ + Nicotinamide in the cytosol. rxn45535_c (EC 2.4.2.59), no gene assigned.

iron reduction and absorption
- 2 Fe2+ [extracellular] => 2 Fe2+ [cytosol]. RXN-9458.ce, no gene assigned.

thiosulfate oxidation II (via tetrathionate)
- 2 H2S2O3 + (4-hydroxyphenyl)oxidanyl => H+ + Quinol + Tetrathionate in the cytosol. Thiosulfate:Quinone Oxidoreductase (EC 1.8.5.2), no gene assigned.

thiazole biosynthesis III (eukaryotes)
- H2O + 2-carboxylate-4-methyl-5-beta-(ethyl adenosine 5-diphosphate) thiazole => CO2 + AMP + H+ + 4-Methyl-5--2-phosphoethyl-thiazole in the cytosol. Rxnqt-4301.C, no gene assigned.

L-proline biosynthesis II (from arginine)
- H2O + 2 H+ + Citrulline => CO2 + NH3 + Ornithine in the cytosol. L-Citrulline N5-carbamoyldihydrolase (EC 3.5.1.20), no gene assigned.